Pathway: Polyketide sugar unit biosynthesis - Cellvibrio sp. KY-GH-1
KEGG pathway ceg00523
Organism: Cellvibrio sp. KY-GH-1 (Prokaryotes > Bacteria > other Gammaproteobacteria > Cellvibrio)
Genes are placed on KEGG's reference pathway by orthology. The organism may not use every step.
Class: Metabolism > Metabolism of terpenoids and polyketides

dTDP-L-Rha biosynthesis, Glc-1P => dTDP-L-Rha (module M00793, complete in this genome):
1) D-Glucose 1-phosphate => dTDP-glucose. dTTP + D-Glucose 1-phosphate <=> Diphosphate + dTDP-glucose (R02328, EC 2.7.7.24). Catalysed by glucose-1-phosphate thymidylyltransferase: rfbA (D0C16_15855).
2) dTDP-glucose => dTDP-4-oxo-6-deoxy-D-glucose. dTDP-glucose <=> dTDP-4-oxo-6-deoxy-D-glucose + H2O (R06513, EC 4.2.1.46). Catalysed by dTDP-glucose 4,6-dehydratase: rfbB (D0C16_15840).
3) dTDP-4-oxo-6-deoxy-D-glucose <=> dTDP-4-dehydro-beta-L-rhamnose (R06514, EC 5.1.3.13). Catalysed by dTDP-4-dehydrorhamnose 3,5-epimerase: rfbC (D0C16_15850).
4) dTDP-4-dehydro-beta-L-rhamnose => dTDP-L-rhamnose. dTDP-L-rhamnose + NADP+ <=> dTDP-4-dehydro-beta-L-rhamnose + NADPH + H+ (R02777, EC 1.1.1.133). Catalysed by dTDP-4-dehydrorhamnose reductase: rfbD (D0C16_15845), D0C16_19965.

Modules complete in this genome:
dTDP-L-Rha biosynthesis, Glc-1P => dTDP-L-Rha (M00793)
